One subsystem of SRR9206439.asm1 (Gibbons-Lab/2021_microbiome_course_data), a genome-scale metabolic model of an organism or community that the file does not name: 7 reactions and 4 genes.
The model file names no subsystems; reactions are grouped by the subsystem or pathway that their identifiers have in BiGG, VMH, KEGG or MetaCyc, so a group may be only a fragment of its pathway.

1. Benzoate CoA ligase, EC 6.2.1.25
   ATP + Benzoate + CoA + 4 H+ => AMP + Benzoyl-CoA + Diphosphate  (cytosol)
   Genes: k141_2_76
   Rhea 10132, 10133; KEGG R01422; MetaNetX MNXR96223

2. Benzoylsuccinyl-CoA thiolase
   CoA + 4 H+ + O-Succinylbenzoyl-CoA <=> Benzoyl-CoA + Succinyl-CoA  (cytosol)
   MetaNetX MNXR96324

3. Succinyl:benzoate CoA transferase
   Benzoate + 4 H+ + Succinyl-CoA <=> Benzoyl-CoA + Succinate  (cytosol)
   Genes: k141_59_79
   MetaNetX MNXR104614

4. Succinyl:4-hydroxybenzoate CoA transferase
   4-Hydroxybenzoate + Succinyl-CoA <=> 4 hydroxybenoyl CoA + Succinate  (cytosol)
   Genes: k141_59_79
   MetaNetX MNXR104615

5. 4-hydroxybenzoate--coenzyme A ligase, EC 6.2.1.27
   4-Hydroxybenzoate + ATP + CoA => 4 hydroxybenoyl CoA + AMP + Diphosphate  (cytosol)
   Genes: k141_2_76
   Rhea 23116, 23117; KEGG R01300; MetaNetX MNXR96224

6. Benzylsuccinate synthase, EC 4.1.99.11
   Fumarate + Toluene <=> Benzylsuccinate  (cytosol)
   Genes: k141_36_18
   Rhea 10416, 10417; KEGG R05598; MetaNetX MNXR96369

7. 2-[hydroxy(phenyl)methyl]-succinyl-CoA dehydrogenase
   (Hydroxymethylphenyl)succinyl-CoA + NAD+ <=> H+ + NADH + O-Succinylbenzoyl-CoA  (cytosol)
   Genes: k141_54_36
   MetaNetX MNXR100668

Genes: k141_2_76, k141_36_18, k141_54_36, k141_59_79

Subsystem: Aromatic Compound degradation